Base excision repair - Xanthomonas oryzae pv. oryzae PXO99A
KEGG pathway xop03410
Organism: Xanthomonas oryzae pv. oryzae PXO99A (Prokaryotes > Bacteria > other Gammaproteobacteria > Xanthomonas)
Genes are placed on KEGG's reference pathway by orthology. The organism may not use every step.
Class: Genetic Information Processing > Replication and repair

## Genes
  mutM (PXO_03200): formamidopyrimidine-DNA glycosylase [K10563; EC 3.2.2.23, 4.2.99.18]
  PXO_04161: hypothetical protein [K05522; EC 3.2.2.-, 4.2.99.18]
  nth (PXO_00782): endonuclease III [K10773; EC 3.2.2.-, 4.2.99.18]
  PXO_04456: DNA-3-methyladenine glycosylase [K01247; EC 3.2.2.21]
  PXO_04780: DNA methylation and regulatory protein [K13529; EC 3.2.2.21]
  PXO_01997: DNA-3-methyladenine glycosylase I [K01246; EC 3.2.2.20]
  PXO_03048: uracil DNA glycosylase superfamily protein [K21929; EC 3.2.2.27]
  ung (PXO_03712): uracil-DNA glycosylase [K03648; EC 3.2.2.27]
  mutY (PXO_01430): A/G-specific adenine glycosylase [K03575; EC 3.2.2.31]
  xth (PXO_02934): exodeoxyribonuclease III [K01142; EC 3.1.11.2]
  xth (PXO_03249): exodeoxyribonuclease III [K01142; EC 3.1.11.2]
  PXO_03934: DNA polymerase I [K02335; EC 2.7.7.7]
  recJ (PXO_00083): single-stranded-DNA-specific exonuclease RecJ [K07462; EC 3.1.-.-]
  PXO_00738: DNA ligase [K01972; EC 6.5.1.2]
